phaeogem Ectocarpus sp6 SP: palmitoleate biosynthesis I (from (5Z)-dodec-5-enoate)
Organism: Ectocarpus
9 reactions and 17 genes.

1. RXN-10654
   a (5Z)-dodec-5-enoyl-[acp] + a malonyl-[acp] + H+ -> a (7Z)-3-oxotetradec-7-enoyl-[acp] + a soluble [acyl-carrier protein] + CO2  (cytosol)
   Genes: (Ecto_sp6_S_contig97_18697_1) or (Ecto_sp6_S_contig12_2046_1) or (Ecto_sp6_S_contig3_9066_1) or (Ecto_sp6_S_contig12_2046_1 and Ecto_sp6_S_contig3_9066_1)

2. RXN-10655
   a (7Z)-3-oxotetradec-7-enoyl-[acp] + NADPH + H+ -> a (3R,7Z)-3-hydroxytetradec-7-enoyl-[acp] + NADP+  (cytosol)
   Genes: (Ecto_sp6_S_contig48_12848_1) or (Ecto_sp6_S_contig4_11235_1) or (Ecto_sp6_S_contig134_3219_1) or (Ecto_sp6_S_contig18_5224_1) or (Ecto_sp6_S_contig4_11548_1) or (Ecto_sp6_S_contig1_299_1) or (Ecto_sp6_S_contig18_5224_1 and Ecto_sp6_S_contig9_18148_1) or (Ecto_sp6_S_contig7_15992_1)

3. RXN-10656
   a (3R,7Z)-3-hydroxytetradec-7-enoyl-[acp] -> a (2E,7Z)-tetradeca-2,7-dienoyl-[acp] + H2O  (cytosol)
   Genes: Ecto_sp6_S_contig16_4422_1

4. RXN-10657
   a (2E,7Z)-tetradeca-2,7-dienoyl-[acp] + NADH + H+ -> a (7Z)-tetradec-7-enoyl-[acp] + NAD+  (cytosol)
   Genes: (Ecto_sp6_S_contig51_13622_1) or (Ecto_sp6_S_contig3_8965_1)

5. RXN-10658
   a (7Z)-tetradec-7-enoyl-[acp] + a malonyl-[acp] + H+ -> a (9Z)-3-oxohexadec-9-enoyl-[acp] + a soluble [acyl-carrier protein] + CO2  (cytosol)
   Genes: (Ecto_sp6_S_contig3_9066_1) or (Ecto_sp6_S_contig12_2046_1) or (Ecto_sp6_S_contig97_18697_1) or (Ecto_sp6_S_contig12_2046_1 and Ecto_sp6_S_contig3_9066_1)

6. RXN-10659
   a (9Z)-3-oxohexadec-9-enoyl-[acp] + NADPH + H+ -> a (3R,9Z)-3-hydroxyhexadec-9-enoyl-[acp] + NADP+  (cytosol)
   Genes: (Ecto_sp6_S_contig48_12848_1) or (Ecto_sp6_S_contig4_11548_1) or (Ecto_sp6_S_contig134_3219_1) or (Ecto_sp6_S_contig18_5224_1) or (Ecto_sp6_S_contig4_11235_1) or (Ecto_sp6_S_contig1_299_1) or (Ecto_sp6_S_contig18_5224_1 and Ecto_sp6_S_contig9_18148_1) or (Ecto_sp6_S_contig7_15992_1)

7. RXN-10660
   a (3R,9Z)-3-hydroxyhexadec-9-enoyl-[acp] -> a (2E,9Z)-hexadeca-2,9-dienoyl-[acp] + H2O  (cytosol)
   Genes: Ecto_sp6_S_contig16_4422_1

8. RXN-10661
   NADH + a (2E,9Z)-hexadeca-2,9-dienoyl-[acp] + H+ -> a palmitoleoyl-[acp] + NAD+  (cytosol)
   Genes: (Ecto_sp6_S_contig3_8965_1) or (Ecto_sp6_S_contig51_13622_1)

9. myristoyl-[acyl-carrier-protein] hydrolase (RXN-9550)
   a palmitoleoyl-[acp] + H2O -> palmitoleate + a soluble [acyl-carrier protein] + H+  (cytosol)
   Genes: (Ecto_sp6_S_contig78_16844_1) or (Ecto_sp6_S_contig19_5505_1) or (Ecto_sp6_S_contig43_12242_1) or (Ecto_sp6_S_contig78_16844_1 and Ecto_sp6_S_contig43_12242_1)

Genes: Ecto_sp6_S_contig97_18697_1, Ecto_sp6_S_contig12_2046_1, Ecto_sp6_S_contig3_9066_1, Ecto_sp6_S_contig48_12848_1, Ecto_sp6_S_contig4_11235_1, Ecto_sp6_S_contig134_3219_1, Ecto_sp6_S_contig18_5224_1, Ecto_sp6_S_contig4_11548_1, Ecto_sp6_S_contig1_299_1, Ecto_sp6_S_contig9_18148_1, Ecto_sp6_S_contig7_15992_1, Ecto_sp6_S_contig16_4422_1, Ecto_sp6_S_contig51_13622_1, Ecto_sp6_S_contig3_8965_1, Ecto_sp6_S_contig78_16844_1, Ecto_sp6_S_contig19_5505_1, Ecto_sp6_S_contig43_12242_1